A KEGG organism pathway
Organism: Halomonas sp. SS10-MC5 (Prokaryotes > Bacteria > other Gammaproteobacteria > Halomonas)
Genes are placed on KEGG's reference pathway by orthology. The organism may not use every step.

Reaction sequence 1:
1. L-Glutamate => L-Glutamyl 5-phosphate. ATP + L-Glutamate <=> ADP + L-Glutamyl 5-phosphate (R00239, EC 2.7.2.11). Catalysed by glutamate 5-kinase: I4484_18105.
2. L-Glutamyl 5-phosphate => L-Glutamate 5-semialdehyde. L-Glutamate 5-semialdehyde + Orthophosphate + NADP+ <=> L-Glutamyl 5-phosphate + NADPH + H+ (R03313, EC 1.2.1.41). Catalysed by glutamate-5-semialdehyde dehydrogenase: I4484_13220.
3. L-Glutamate 5-semialdehyde <=> (S)-1-Pyrroline-5-carboxylate. L-Glutamate 5-semialdehyde <=> (S)-1-Pyrroline-5-carboxylate + H2O (R03314). Non-enzymatic.
4. (S)-1-Pyrroline-5-carboxylate <=> L-Proline. L-Proline + NADP+ <=> (S)-1-Pyrroline-5-carboxylate + NADPH + H+ (R01251, EC 1.5.1.2). Catalysed by pyrroline-5-carboxylate reductase: I4484_19495.

Reaction sequence 2:
1. L-Proline => (S)-1-Pyrroline-5-carboxylate. L-Proline + Quinone <=> (S)-1-Pyrroline-5-carboxylate + Hydroquinone (R01253, EC 1.5.5.2). Catalysed by RHH-type transcriptional regulator, proline utilization regulon repressor / proline dehydrogenase / delta 1-pyrroline-5-carboxylate dehydrogenase: putA (I4484_14120).
2. (S)-1-Pyrroline-5-carboxylate <=> L-Glutamate 5-semialdehyde. L-Glutamate 5-semialdehyde <=> (S)-1-Pyrroline-5-carboxylate + H2O (R03314). Non-enzymatic.
3. L-Glutamate 5-semialdehyde => L-Glutamate. L-Glutamate 5-semialdehyde + NADP+ + H2O <=> L-Glutamate + NADPH + H+ (R13148, EC 1.2.1.88). Catalysed by RHH-type transcriptional regulator, proline utilization regulon repressor / proline dehydrogenase / delta 1-pyrroline-5-carboxylate dehydrogenase: putA.

Reaction sequence 3 (genes listed for only part of it):
1. L-Arginine => N2-Succinyl-L-arginine. Succinyl-CoA + L-Arginine <=> CoA + N2-Succinyl-L-arginine (R00832, EC 2.3.1.109). Catalysed by arginine N-succinyltransferase: astA (I4484_17550), I4484_17555.
2. N2-Succinyl-L-arginine => N2-Succinyl-L-ornithine. N2-Succinyl-L-arginine + 2 H2O <=> N2-Succinyl-L-ornithine + CO2 + 2 Ammonia (R04189, EC 3.5.3.23). Catalysed by succinylarginine dihydrolase: astB (I4484_17540).
3. N2-Succinyl-L-ornithine => N-Succinyl-L-glutamate 5-semialdehyde. Reaction R04217. No gene is listed for this step.
4. N-Succinyl-L-glutamate 5-semialdehyde => N-Succinyl-L-glutamate. N-Succinyl-L-glutamate 5-semialdehyde + NAD+ + H2O <=> N-Succinyl-L-glutamate + NADH + H+ (R05049, EC 1.2.1.71). Catalysed by succinylglutamic semialdehyde dehydrogenase: astD (I4484_17545).
5. N-Succinyl-L-glutamate => L-Glutamate. N-Succinyl-L-glutamate + H2O <=> L-Glutamate + Succinate (R00411, EC 3.5.1.96). Catalysed by succinylglutamate desuccinylase: I4484_16675.

Further reactions:
L-Arginine => Agmatine. L-Arginine <=> Agmatine + CO2 (R00566, EC 4.1.1.19). Catalysed by arginine decarboxylase: speA (I4484_19315).
N4-Acetylaminobutanal => 4-Acetamidobutanoate. N4-Acetylaminobutanal + NAD+ + H2O <=> 4-Acetamidobutanoate + NADH + H+ (R05050, EC 1.2.1.3). Catalysed by aldehyde dehydrogenase (NAD+): I4484_16575.
gamma-L-Glutamylputrescine => gamma-Glutamyl-gamma-aminobutyraldehyde. gamma-L-Glutamylputrescine + H2O + Oxygen <=> gamma-Glutamyl-gamma-aminobutyraldehyde + Ammonia + Hydrogen peroxide (R07415, EC 1.4.3.-). Catalysed by gamma-glutamylputrescine oxidase: I4484_13740, I4484_13770.
(S)-1-Pyrroline-5-carboxylate <=> L-Proline. L-Proline + NAD+ <=> (S)-1-Pyrroline-5-carboxylate + NADH + H+ (R01248, EC 1.5.1.2). Catalysed by pyrroline-5-carboxylate reductase: I4484_19495.
4-Guanidinobutanamide => 4-Guanidinobutanoate. 4-Guanidinobutanamide + H2O <=> 4-Guanidinobutanoate + Ammonia (R03180, EC 3.5.1.4). Catalysed by amidase: I4484_15070, I4484_17020.
4-Guanidinobutanoate <=> 4-Aminobutanoate. 4-Guanidinobutanoate + H2O <=> 4-Aminobutanoate + Urea (R01990, EC 3.5.3.7). Catalysed by guanidinobutyrase: speB (I4484_10310).
Octopine => L-Arginine. Octopine + H2O + Acceptor <=> L-Arginine + Pyruvate + Reduced acceptor (R12707). Catalysed by octopine oxidase subunit A: I4484_07565; octopine oxidase subunit B: I4484_07575.
4-Guanidinobutanal => 4-Guanidinobutanoate. 4-Guanidinobutanal + NAD+ + H2O <=> 4-Guanidinobutanoate + NADH + H+ (R03177, EC 1.2.1.54). Catalysed by 4-guanidinobutyraldehyde dehydrogenase / NAD-dependent aldehyde dehydrogenase: I4484_13715.
N-Carbamoylputrescine => Putrescine. N-Carbamoylputrescine + H2O <=> Putrescine + CO2 + Ammonia (R01152, EC 3.5.1.53). Catalysed by N-carbamoylputrescine amidase: I4484_08115.
4-Aminobutyraldehyde => 4-Aminobutanoate. 4-Aminobutyraldehyde + NADP+ + H2O <=> 4-Aminobutanoate + NADPH + H+ (R01986, EC 1.2.1.3). Catalysed by aldehyde dehydrogenase (NAD+): I4484_16575.
4-Aminobutyraldehyde => 4-Aminobutanoate. 4-Aminobutyraldehyde + NAD+ + H2O <=> 4-Aminobutanoate + NADH + H+ (R02549, EC 1.2.1.3, 1.2.1.-). Catalysed by aldehyde dehydrogenase (NAD+): I4484_16575; 4-guanidinobutyraldehyde dehydrogenase / NAD-dependent aldehyde dehydrogenase: I4484_13715.
Putrescine => 4-Aminobutyraldehyde. Putrescine + Pyruvate <=> 4-Aminobutyraldehyde + L-Alanine (R08714, EC 2.6.1.113). Catalysed by putrescine---pyruvate transaminase: I4484_13720.
Carboxyspermidine => Spermidine. Carboxyspermidine <=> Spermidine + CO2 (R09081, EC 4.1.1.96). Catalysed by carboxynorspermidine decarboxylase: nspC (I4484_19770).
N1-[(S)-3-amino-3-carboxypropyl]agmatine => N1-(3-Aminopropyl)agmatine. N1-[(S)-3-amino-3-carboxypropyl]agmatine <=> N1-(3-Aminopropyl)agmatine + CO2 (R13284, EC 4.1.1.127). Catalysed by carboxyaminopropylagmatine decarboxylase: nspC.
Creatine => Urea + Sarcosine. Creatine + H2O <=> Sarcosine + Urea (R01566, EC 3.5.3.3). Catalysed by creatinase: I4484_01405.
Creatinine <=> Creatine. Creatinine + H2O <=> Creatine (R01884, EC 3.5.2.10). Catalysed by creatinine amidohydrolase: I4484_01415, I4484_03420.
Creatinine => N-Methylhydantoin. Creatinine + H2O <=> N-Methylhydantoin + Ammonia (R02922, EC 3.5.4.21). Catalysed by cytosine/creatinine deaminase: I4484_17250.
L-Glutamate 5-semialdehyde => L-Glutamate. L-Glutamate 5-semialdehyde + NAD+ + H2O <=> L-Glutamate + NADH + H+ (R00245, EC 1.2.1.88). Catalysed by RHH-type transcriptional regulator, proline utilization regulon repressor / proline dehydrogenase / delta 1-pyrroline-5-carboxylate dehydrogenase: putA.
(S)-1-Pyrroline-5-carboxylate => L-Glutamate. (S)-1-Pyrroline-5-carboxylate + NAD+ + 2 H2O <=> L-Glutamate + NADH + H+ (R00707, EC 1.2.1.88). Catalysed by RHH-type transcriptional regulator, proline utilization regulon repressor / proline dehydrogenase / delta 1-pyrroline-5-carboxylate dehydrogenase: putA.
L-1-Pyrroline-3-hydroxy-5-carboxylate => Hydroxyproline. Hydroxyproline + NAD+ <=> L-1-Pyrroline-3-hydroxy-5-carboxylate + NADH + H+ (R03291, EC 1.5.1.2). Catalysed by pyrroline-5-carboxylate reductase: I4484_19495.
L-1-Pyrroline-3-hydroxy-5-carboxylate => Hydroxyproline. Hydroxyproline + NADP+ <=> L-1-Pyrroline-3-hydroxy-5-carboxylate + NADPH + H+ (R03293, EC 1.5.1.2). Catalysed by pyrroline-5-carboxylate reductase: I4484_19495.
L-4-Hydroxyglutamate semialdehyde => L-erythro-4-Hydroxyglutamate. L-erythro-4-Hydroxyglutamate + NADH + H+ <=> L-4-Hydroxyglutamate semialdehyde + NAD+ + H2O (R05051, EC 1.2.1.88). Catalysed by RHH-type transcriptional regulator, proline utilization regulon repressor / proline dehydrogenase / delta 1-pyrroline-5-carboxylate dehydrogenase: putA.
L-erythro-4-Hydroxyglutamate => (4R)-4-Hydroxy-2-oxoglutarate. L-erythro-4-Hydroxyglutamate + 2-Oxoglutarate <=> (4R)-4-Hydroxy-2-oxoglutarate + L-Glutamate (R05052, EC 2.6.1.1). Catalysed by aspartate aminotransferase: I4484_12875.
L-1-Pyrroline-3-hydroxy-5-carboxylate => L-erythro-4-Hydroxyglutamate. L-1-Pyrroline-3-hydroxy-5-carboxylate + NAD+ + 2 H2O <=> L-erythro-4-Hydroxyglutamate + NADH + H+ (R04444, EC 1.2.1.88). Catalysed by RHH-type transcriptional regulator, proline utilization regulon repressor / proline dehydrogenase / delta 1-pyrroline-5-carboxylate dehydrogenase: putA.
L-1-Pyrroline-3-hydroxy-5-carboxylate => L-erythro-4-Hydroxyglutamate. L-1-Pyrroline-3-hydroxy-5-carboxylate + NADP+ + 2 H2O <=> L-erythro-4-Hydroxyglutamate + NADPH + H+ (R04445, EC 1.2.1.88). Catalysed by RHH-type transcriptional regulator, proline utilization regulon repressor / proline dehydrogenase / delta 1-pyrroline-5-carboxylate dehydrogenase: putA.
trans-3-Hydroxy-L-proline => 1-Pyrroline-2-carboxylate. trans-3-Hydroxy-L-proline <=> 1-Pyrroline-2-carboxylate + H2O (R04374, EC 4.2.1.77). Catalysed by trans-L-3-hydroxyproline dehydratase: I4484_17365.
Carboxynorspermidine => Norspermidine. Carboxynorspermidine <=> Norspermidine + CO2 (R09082, EC 4.1.1.96). Catalysed by carboxynorspermidine decarboxylase: nspC.

Name of this pathway: Arginine and proline metabolism - Halomonas sp. SS10-MC5
KEGG pathway hcam00330
Class: Metabolism > Amino acid metabolism

Modules complete in this genome:
Proline biosynthesis, glutamate => proline (M00015)
Proline degradation, proline => glutamate (M00970)
